# Cardiolipin Biosynthesis CL(i-12:0/18:2(9Z,11Z)/i-16:0/i-19:0) (SMP0049315, PW050223)

Organism: Homo sapiens
Category: Disease

## Summary
Cardiolipin (CL) is an important component of the inner mitochondrial membrane where it constitutes about 20% of the total lipid composition. It is essential for the optimal function of numerous enzymes that are involved in mitochondrial energy metabolism. (Wikipedia) Cardiolipin biosynthesis occurs mainly in the mitochondria, but there also exists an alternative synthesis route for CDP-diacylglycerol that takes place in the endoplasmic reticulum. This second route may supplement this pathway. All membrane-localized enzymes are coloured dark green in the image. First, dihydroxyacetone phosphate (or glycerone phosphate) from glycolysis is used by the cytosolic enzyme glycerol-3-phosphate dehydrogenase [NAD(+)] to synthesize sn-glycerol 3-phosphate. Second, the mitochondrial outer membrane enzyme glycerol-3-phosphate acyltransferase esterifies an acyl-group to the sn-1 position of sn-glycerol 3-phosphate to form 1-acyl-sn-glycerol 3-phosphate (lysophosphatidic acid or LPA). Third, the enzyme 1-acyl-sn-glycerol-3-phosphate acyltransferase converts LPA into phosphatidic acid (PA or 1,2-diacyl-sn-glycerol 3-phosphate) by esterifying an acyl-group to the sn-2 position of the glycerol backbone. PA is then transferred to the inner mitochondrial membrane to continue cardiolipin synthesis. Fourth, magnesium-dependent phosphatidate cytidylyltransferase catalyzes the conversion of PA into CDP-diacylglycerol. Fifth, CDP-diacylglycerol--glycerol-3-phosphate 3-phosphatidyltransferase synthesizes phosphatidylglycerophosphate (PGP). Sixth, phosphatidylglycerophosphatase and protein-tyrosine phosphatase dephosphorylates PGP to form phosphatidylglycerol (PG). Last, cardiolipin synthase catalyzes the synthesis of cardiolipin by transferring a phosphatidyl group from a second CDP-diacylglycerol to PG. It requires a divalent metal cation cofactor. Newly synthesized cardiolipins undergo remodeling, a process carried out by the enzyme tafazzin. A mutated tafazzin gene disrupts this post-synthetic remodeling and causes Barth syndrome (BTHS), an X-linked human disease (PMID: 16973164). BTHS patients seem to lack acyl specificity and consequently, many potential cardiolipin species can exist (PMID: 16226238).

## Proteins
Phosphatidate cytidylyltransferase 2 (CDS2, O95674); Cardiolipin synthase (CRLS1, Q9UJA2); CDP-diacylglycerol--glycerol-3-phosphate 3-phosphatidyltransferase, mitochondrial (PGS1, Q32NB8); Glycerol-3-phosphate acyltransferase 1, mitochondrial (GPAM, Q9HCL2); Glycerol-3-phosphate dehydrogenase [NAD(+)], cytoplasmic (GPD1, P21695); Phosphatidylglycerophosphatase and protein-tyrosine phosphatase 1 (PTPMT1, Q8WUK0); 1-acyl-sn-glycerol-3-phosphate acyltransferase epsilon (AGPAT5, Q9NUQ2)

## Metabolites
(9Z,11Z)-Octadecadienoyl-CoA; CDP-DG(i-12:0/18:2(9Z,11Z)); CDP-DG(i-16:0/i-19:0); CL(i-12:0/18:2(9Z,11Z)/i-16:0/i-19:0); Coenzyme A; Cytidine monophosphate; Cytidine triphosphate; Dihydroxyacetone phosphate; Glycerol 3-phosphate; Hydrogen Ion; Isododecanoyl-CoA; LPA(i-12:0/0:0); NAD; NADH; PA(i-12:0/18:2(9Z,11Z)); PG(i-12:0/18:2(9Z,11Z)); PGP(i-12:0/18:2(9Z,11Z)); Phosphate; Pyrophosphate; Water

## Reactions
1. NADH + Dihydroxyacetone phosphate + Hydrogen Ion => NAD + Glycerol 3-phosphate; catalysed by Glycerol-3-phosphate dehydrogenase [NAD(+)], cytoplasmic (GPD1)
2. Isododecanoyl-CoA + Glycerol 3-phosphate => Coenzyme A + LPA(i-12:0/0:0); catalysed by Glycerol-3-phosphate acyltransferase 1, mitochondrial (GPAM)
3. LPA(i-12:0/0:0) + (9Z,11Z)-Octadecadienoyl-CoA => Coenzyme A + PA(i-12:0/18:2(9Z,11Z)); catalysed by 1-acyl-sn-glycerol-3-phosphate acyltransferase epsilon (AGPAT5)
4. Cytidine triphosphate + PA(i-12:0/18:2(9Z,11Z)) => CDP-DG(i-12:0/18:2(9Z,11Z)) + Pyrophosphate; catalysed by Phosphatidate cytidylyltransferase 2 (CDS2); EC 2.7.7.41
5. CDP-DG(i-12:0/18:2(9Z,11Z)) + Glycerol 3-phosphate => Cytidine monophosphate + PGP(i-12:0/18:2(9Z,11Z)); catalysed by CDP-diacylglycerol--glycerol-3-phosphate 3-phosphatidyltransferase, mitochondrial (PGS1); EC 2.7.8.5
6. PGP(i-12:0/18:2(9Z,11Z)) + Water => PG(i-12:0/18:2(9Z,11Z)) + Phosphate; catalysed by Phosphatidylglycerophosphatase and protein-tyrosine phosphatase 1 (PTPMT1)
7. PG(i-12:0/18:2(9Z,11Z)) + CDP-DG(i-16:0/i-19:0) => Cytidine monophosphate + CL(i-12:0/18:2(9Z,11Z)/i-16:0/i-19:0); catalysed by Cardiolipin synthase (CRLS1)

## Linked pathways
Glycolysis via Dihydroxyacetone phosphate

## References
PMID 16678169, PMID 21173190, PMID 22409430, PMID 18238778, PMID 16460752, PMID 24549054, PMID 7772607, PMID 14702039, PMID 17974005